One subsystem of Stanieria-Cyanosphaera (paromita98/RECONSTRUCTION-OF-GENOME-SCALE-METABOLIC-MODEL), a genome-scale metabolic model of Stanieria cyanosphaera: 18 reactions and 2 genes.

1. sn-Glycerol-3-phosphate:NAD+ 2-oxidoreductase, EC 1.1.1.8
   H+ + NADH + Glycerone-phosphate → NAD + Glycerol-3-phosphate  (cytosol)
   Genes: NC_019748_1_3718543_3719454

2. Acyl-CoA:2-acyl-sn-glycerol-3-phosphate O-acyltransferase, EC 2.3.1.51
   Acyl-CoA + 2-Acyl-sn-glycerol 3-phosphate → H+ + CoA + 1,2-diacyl-sn-glycerol 3-phosphate  (cytosol)
   Genes: NC_019748_1_3437989_3438633

3. 1-tetradecanoyl-sn-glycerol 3-phosphate O-acyltransferase (n-C12:0), EC 2.3.1.51
   H+ + Dodecanoyl-ACP + 1-dodecanoyl-sn-glycerol 3-phosphate → ACP + 1,2-didodecanoyl-sn-glycerol 3-phosphate  (cytosol)
   Genes: NC_019748_1_3437989_3438633

4. 1-tetradecanoyl-sn-glycerol 3-phosphate O-acyltransferase (n-C14:0), EC 2.3.1.51
   H+ + Myristoyl-ACP + 1-tetradecanoyl-sn-glycerol 3-phosphate ⇌ ACP + 1,2-ditetradecanoyl-sn-glycerol 3-phosphate  (cytosol)
   Genes: NC_019748_1_3437989_3438633

5. 1-tetradec-7-enoyl-sn-glycerol 3-phosphate O-acyltransferase (n-C14:1), EC 2.3.1.51
   Tetradecenoyl-ACP + 1-tetradec-7-enoyl-sn-glycerol 3-phosphate → ACP + 1,2-ditetradec-7-enoyl-sn-glycerol 3-phosphate  (cytosol)
   Genes: NC_019748_1_3437989_3438633

6. 1-hexadecanoyl-sn-glycerol 3-phosphate O-acyltransferase (n-C16:0), EC 2.3.1.51
   Palmitoyl-ACP + 1-hexadecanoyl-sn-glycerol 3-phosphate → ACP + 1,2-dihexadecanoyl-sn-glycerol 3-phosphate  (cytosol)
   Genes: NC_019748_1_3437989_3438633

7. 1-hexadec-7-enoyl-sn-glycerol 3-phosphate O-acyltransferase (n-C16:1), EC 2.3.1.51
   Hexadecenoyl-ACP + 1-hexadec-9-enoyl-sn-glycerol 3-phosphate → ACP + 1,2-dihexadec-9-enoyl-sn-glycerol 3-phosphate  (cytosol)
   Genes: NC_019748_1_3437989_3438633

8. 1-octadecanoyl-sn-glycerol 3-phosphate O-acyltransferase (n-C18:0), EC 2.3.1.51
   H+ + Octadecanoyl-ACP + 1-octadecanoyl-sn-glycerol 3-phosphate → ACP + 1,2-dioctadecanoyl-sn-glycerol 3-phosphate  (cytosol)
   Genes: NC_019748_1_3437989_3438633

9. 1-octadec-7-enoyl-sn-glycerol 3-phosphate O-acyltransferase (n-C18:1), EC 2.3.1.51
   Octadecenoyl-ACP + 1-octadec-11-enoyl-sn-glycerol 3-phosphate → ACP + 1,2-dioctadec-11-enoyl-sn-glycerol 3-phosphate  (cytosol)
   Genes: NC_019748_1_3437989_3438633

10. palmitoyl-1-acylglycerol-3-phosphate O-acyltransferase, EC 2.3.1.51
   Palmitoyl-CoA + 1-hexadecanoyl-sn-glycerol 3-phosphate → CoA + 1,2-dihexadecanoyl-sn-glycerol 3-phosphate  (cytosol)
   Genes: NC_019748_1_3437989_3438633

11. myristoyl-1-acylglycerol-3-phosphate O-acyltransferase, EC 2.3.1.51
   H+ + Myristoyl-CoA + 1-tetradecanoyl-sn-glycerol 3-phosphate → CoA + 1,2-ditetradecanoyl-sn-glycerol 3-phosphate  (cytosol)
   Genes: NC_019748_1_3437989_3438633

12. stearoyl-1-acylglycerol-3-phosphate O-acyltransferase, EC 2.3.1.51
   H+ + strcoa + 1-octadecanoyl-sn-glycerol 3-phosphate → CoA + 1,2-dioctadecanoyl-sn-glycerol 3-phosphate  (cytosol)
   Genes: NC_019748_1_3437989_3438633

13. isoheptadecanoyl-1-acylglycerol-3-phosphate O-acyltransferase, EC 2.3.1.51
   fa11coa + 1-isoheptadecanoyl-sn-glycerol 3-phosphate → H+ + CoA + 1,2-diisoheptadecanoyl-sn-glycerol 3-phosphate  (cytosol)
   Genes: NC_019748_1_3437989_3438633

14. anteisoheptadecanoyl-1-acylglycerol-3-phosphate O-acyltransferase, EC 2.3.1.51
   fa12coa + 1-anteisoheptadecanoyl-sn-glycerol 3-phosphate → H+ + CoA + 1,2-dianteisoheptadecanoyl-sn-glycerol 3-phosphate  (cytosol)
   Genes: NC_019748_1_3437989_3438633

15. isotetradecanoyl-1-acylglycerol-3-phosphate O-acyltransferase, EC 2.3.1.51
   fa1coa + 1-isotetradecanoyl-sn-glycerol 3-phosphate → H+ + CoA + 1,2-diisotetradecanoyl-sn-glycerol 3-phosphate  (cytosol)
   Genes: NC_019748_1_3437989_3438633

16. isopentadecanoyl-1-acylglycerol-3-phosphate O-acyltransferase, EC 2.3.1.51
   fa3coa + 1-isopentadecanoyl-sn-glycerol 3-phosphate → H+ + CoA + 1,2-diisopentadecanoyl-sn-glycerol 3-phosphate  (cytosol)
   Genes: NC_019748_1_3437989_3438633

17. anteisopentadecanoyl-1-acylglycerol-3-phosphate O-acyltransferase, EC 2.3.1.51
   fa4coa + 1-anteisopentadecanoyl-sn-glycerol 3-phosphate → H+ + CoA + 1,2-dianteisopentadecanoyl-sn-glycerol 3-phosphate  (cytosol)
   Genes: NC_019748_1_3437989_3438633

18. isohexadecanoyl-1-acylglycerol-3-phosphate O-acyltransferase, EC 2.3.1.51
   fa6coa + 1-isohexadecanoyl-sn-glycerol 3-phosphate → H+ + CoA + 1,2-diisohexadecanoyl-sn-glycerol 3-phosphate  (cytosol)
   Genes: NC_019748_1_3437989_3438633

Genes: NC_019748_1_3718543_3719454, NC_019748_1_3437989_3438633

Subsystem: phosphatidate biosynthesis (yeast)